Path2Models BMID000000140367: Pantothenate and CoA biosynthesis
Organism: Cellulomonas fimi (strain ATCC 484 / DSM 20113 / JCM 1341 / NBRC 15513 / NCIMB 8980 / NCTC 7547)
23 reactions and 32 genes.
The model assigns no subsystems; reactions are grouped by the KEGG pathway of their KEGG reaction, so a group may be only a fragment of its pathway. Arrows are two-way because the pipeline did not curate directions.

1. pyruvate:pyruvate acetaldehydetransferase (decarboxylating), EC 2.2.1.6, 4.1.3.18
   H(+) + 2 pyruvate <-> CO(2) + 2-acetyllactate  (intracellular)
   Genes: Celf_2701 or Celf_2702 or MetaCyc_GJFK_2736_MONOMER

2. 2,3-Dihydroxy-3-methylbutanoate:NADP+ oxidoreductase (isomerizing), EC 1.1.1.86
   H(+) + 2-acetyllactate + NADPH <-> NADP(+) + 2,3-dihydroxy-3-methylbutanoate  (intracellular)
   Genes: Celf_2700 or MetaCyc_GJFK_2735_MONOMER

3. 2,3-Dihydroxy-3-methylbutanoate hydro-lyase, EC 4.2.1.9
   2,3-dihydroxy-3-methylbutanoate <-> H2O + 3-methyl-2-oxobutanoate  (intracellular)
   Genes: Celf_2723 or Celf_2725 or MetaCyc_GJFK_2758_MONOMER or MetaCyc_GJFK_2760_MONOMER

4. L-Valine:2-oxoglutarate aminotransferase, EC 2.6.1.42, 2.6.1.6
   3-methyl-2-oxobutanoate + L-glutamate <-> L-valine zwitterion + 2-oxoglutarate  (intracellular)
   Genes: Celf_2044 or Celf_2697 or Celf_0641 or MetaCyc_GJFK_2732_MONOMER

5. 5,10-Methylenetetrahydrofolate:3-methyl-2-oxobutanoate hydroxymethyltransferase, EC 2.1.2.11
   (6R)-5,10-methylenetetrahydrofolate + H2O + 3-methyl-2-oxobutanoate <-> (6S)-5,6,7,8-tetrahydrofolate + 2-dehydropantoate  (intracellular)
   Genes: Celf_2240 or MetaCyc_GJFK_2267_MONOMER

6. (R)-Pantoate:NADP+ 2-oxidoreductase, EC 1.1.1.169
   H(+) + NADPH + 2-dehydropantoate <-> NADP(+) + (R)-pantoate  (intracellular)

7. 5,6-Dihydrouracil:NADP+ oxidoreductase, EC 1.3.1.1, 1.3.1.2
   H(+) + uracil + NADPH <-> NADP(+) + 5,6-dihydrouracil  (intracellular)

8. 5,6-Dihydrouracil amidohydrolase, EC 3.5.2.2
   H2O + 5,6-dihydrouracil <-> H(+) + N-carbamoyl-beta-alaninate  (intracellular)
   Genes: Celf_1456 or MetaCyc_GJFK_1473_MONOMER

9. N-Carbamoyl-beta-alanine amidohydrolase, EC 3.5.1.6
   2 H(+) + H2O + N-carbamoyl-beta-alaninate <-> CO(2) + beta-alanine zwitterion + NH4(+)  (intracellular)
   Genes: MetaCyc_GJFK_1472_MONOMER

10. (R)-Pantoate:beta-alanine ligase (AMP-forming), EC 6.3.2.1
   H(+) + diphosphate(3-) + AMP + (R)-pantothenate <-> beta-alanine zwitterion + ATP + (R)-pantoate  (intracellular)
   Genes: Celf_0571 or MetaCyc_GJFK_575_MONOMER

11. L-aspartate 1-carboxy-lyase (beta-alanine-forming), EC 4.1.1.11, 4.1.1.15
   H(+) + L-aspartate(1-) <-> CO(2) + beta-alanine zwitterion  (intracellular)
   Genes: Celf_0572 or MetaCyc_GJFK_576_MONOMER

12. Pantothenate amidohydrolase, EC 3.5.1.22
   H2O + (R)-pantothenate <-> beta-alanine zwitterion + (R)-pantoate  (intracellular)
   Genes: Celf_0571

13. N-[(R)-4'-Phosphopantothenoyl]-L-cysteine carboxy-lyase, EC 4.1.1.36
   H(+) + N-[(R)-4-phosphonatopantothenoyl]-L-cysteinate <-> CO(2) + D-pantetheine 4'-phosphate  (intracellular)
   Genes: Celf_1972 or MetaCyc_GJFK_1995_MONOMER

14. ATP:pantothenate 4'-phosphotransferase, EC 2.7.1.33, 2.7.1.34
   H(+) + D-pantetheine 4'-phosphate + ADP <-> pantetheine + ATP  (intracellular)
   Genes: Celf_1046

15. ATP:pantetheine-4'-phosphate adenylyltransferase, EC 2.7.7.3
   H(+) + ATP + D-pantetheine 4'-phosphate <-> diphosphate(3-) + 3'-dephospho-CoA(2-)  (intracellular)
   Genes: Celf_2441 or MetaCyc_GJFK_2473_MONOMER

16. ATP:dephospho-CoA 3'-phosphotransferase, EC 2.7.1.24
   H(+) + CoA + ADP <-> ATP + 3'-dephospho-CoA(2-)  (intracellular)
   Genes: Celf_1849 or MetaCyc_GJFK_1871_MONOMER

17. Dephospho-CoA nucleotidohydrolase, EC 3.6.1.9
   H2O + 3'-dephospho-CoA(2-) <-> 2 H(+) + AMP + D-pantetheine 4'-phosphate  (intracellular)
   Genes: Celf_2441

18. [Acyl-carrier-protein] 4'-pantetheine-phosphohydrolase, EC 3.1.4.14
   H2O + holo-[acyl-carrier protein] <-> apo-[acyl-carrier protein] + D-pantetheine 4'-phosphate  (intracellular)

19. CoA:apo-[acyl-carrier-protein] pantetheinephosphotransferase, EC 2.7.8.-, 2.7.8.7
   CoA + apo-[acyl-carrier protein] <-> adenosine 3',5'-bisphosphate + holo-[acyl-carrier protein]  (intracellular)
   Genes: Celf_1049 or MetaCyc_GJFK_1059_MONOMER

20. (R)-4'-Phosphopantothenate:L-cysteine ligase, EC 6.3.2.5
   H(+) + diphosphate(3-) + AMP + N-[(R)-4-phosphonatopantothenoyl]-L-cysteinate <-> ATP + (R)-4'-phosphopantothenate + L-cysteine zwitterion  (intracellular)
   Genes: Celf_1972

21. (R)-4'-Phosphopantothenate:L-cysteine ligase, EC 6.3.2.5
   (R)-4'-phosphopantothenate + L-cysteine zwitterion + CTP(3-) <-> H(+) + diphosphate(3-) + CMP + N-[(R)-4-phosphonatopantothenoyl]-L-cysteinate  (intracellular)
   Genes: Celf_1972 or MetaCyc_GJFK_1995_MONOMER

22. ATP:pantothenate 4'-phosphotransferase, EC 2.7.1.33
   H(+) + N-[(R)-4-phosphonatopantothenoyl]-L-cysteinate + ADP <-> ATP + N-[(R)-pantothenoyl]-L-cysteinate  (intracellular)
   Genes: Celf_1046

23. ATP:pantothenate 4'-phosphotransferase, EC 2.7.1.33
   H(+) + (R)-4'-phosphopantothenate + ADP <-> ATP + (R)-pantothenate  (intracellular)
   Genes: Celf_1046 or MetaCyc_GJFK_1056_MONOMER